Hyphomicrobium-nitrativorans (paromita98/RECONSTRUCTION-OF-GENOME-SCALE-METABOLIC-MODEL): glycine betaine degradation II (mammalian)
Organism: Hyphomicrobium nitrativorans
4 reactions and 1 gene.

1. Trimethylaminoacetate:L-homosysteine S-methyltransferase, EC 2.1.1.5
   Homocysteine + BET -> L-Methionine + Dimethylglycine  (cytosol)
   KEGG R02821; MetaNetX MNXR96250

2. dimethylglycine dehydrogenase, EC 1.5.8.4
   H+ + H2O + FAD + Dimethylglycine <-> Formaldehyde + Sarcosine + FADH2  (cytosol)

3. 5,10-Methylenetetrahydrofolate:glycine hydroxymethyltransferase, EC 2.1.2.1
   H2O + Glycine + 5-10-Methylenetetrahydrofolate <-> L-Serine + Tetrahydrofolate  (cytosol)
   Genes: NC_022997_1_1937976_1939247
   KEGG R00945; MetaNetX MNXR100142

4. 5,10-methylenetetrahydromethanopterin:glycine hydroxymethyltransferase, EC 2.1.2.1
   L-Serine + H4MPT -> H2O + Glycine + 5,10-Methylenetetrahydromethanopterin  (cytosol)
   Genes: NC_022997_1_1937976_1939247 Closed in the default model.